galactitol degradation in an organism or community that the file does not name
Subsystem of ec042 (PaulineGHG/aucomana), a genome-scale metabolic model of an organism or community that the file does not name. It holds 5 reactions and 55 genes.

1. RXN-16992
   D-tagatofuranose 6-phosphate <=> keto-D-tagatose 6-phosphate  (cytosol)

2. galactitol-1-phosphate 5-dehydrogenase (1.1.1.251-RXN)
   galactitol 1-phosphate + NAD+ <=> keto-D-tagatose 6-phosphate + NADH + H+  (cytosol)
   Genes: EC042_2323

3. putative tagatose 6-phosphate kinase (TAGAKIN-RXN)
   D-tagatofuranose 6-phosphate + ATP => H+ + D-tagatofuranose 1,6-bisphosphate + ADP  (cytosol)
   Genes: (EC042_2327) or (EC042_3423)

4. tagatose-1,6-bisphosphate aldolase (TAGAALDOL-RXN)
   D-tagatofuranose 1,6-bisphosphate => glycerone phosphate + D-glyceraldehyde 3-phosphate  (cytosol)
   Genes: (EC042_2328) or (EC042_3423) or (EC042_2327) or (EC042_3431) or (EC042_4255)

5. fructose-specific PTS system EIIBC component (TRANS-RXN-161)
   an [HPr protein]-Nπ-phospho-L-histidine [cytosol] + galactitol [extracellular] => galactitol 1-phosphate [cytosol] + an [HPr]-L-histidine [cytosol]
   Genes: (EC042_1171) or (EC042_1903) or (EC042_2638) or (EC042_0707) or (EC042_4039) or (EC042_2325) or (EC042_2400) or (EC042_1789) or (EC042_4675) or (EC042_2624) or (EC042_3432) or (EC042_3424) or (EC042_1982) or (EC042_2626) or (EC042_4718) or (EC042_2908) or (EC042_2326) or (EC042_2896) or (EC042_3906) or (EC042_4324) or (EC042_2606) or (EC042_2402) or (EC042_2897) or (EC042_4387) or (EC042_3764) or (EC042_2605) or (EC042_2895) or (EC042_3765) or (EC042_4323) or (EC042_1983) or (EC042_3142) or (EC042_3434) or (EC042_3494) or (EC042_3141) or (EC042_3433) or (EC042_0128) or (EC042_3427) or (EC042_2625) or (EC042_3763) or (EC042_1902) or (EC042_4325) or (EC042_4328) or (EC042_2324) or (EC042_1901) or (EC042_1984) or (EC042_2602) or (EC042_4676) or (EC042_0380) or (EC042_4388)

Genes: EC042_2323, EC042_2328, EC042_3423, EC042_2327, EC042_3431, EC042_4255, EC042_1171, EC042_1903, EC042_2638, EC042_0707, EC042_4039, EC042_2325, EC042_2400, EC042_1789, EC042_4675, EC042_2624, EC042_3432, EC042_3424, EC042_1982, EC042_2626, EC042_4718, EC042_2908, EC042_2326, EC042_2896, EC042_3906, EC042_4324, EC042_2606, EC042_2402, EC042_2897, EC042_4387, EC042_3764, EC042_2605, EC042_2895, EC042_3765, EC042_4323, EC042_1983, EC042_3142, EC042_3434, EC042_3494, EC042_3141, EC042_3433, EC042_0128, EC042_3427, EC042_2625, EC042_3763, EC042_1902, EC042_4325, EC042_4328, EC042_2324, EC042_1901, EC042_1984, EC042_2602, EC042_4676, EC042_0380, EC042_4388